iPN730 (itsamit/Lachancea-kluyveri): Terpenoid backbone biosynthesis
Organism: an organism or community that the file does not name
8 reactions and 7 genes.
The model file names no subsystems; reactions are grouped by the subsystem or pathway that their identifiers have in BiGG, VMH, KEGG or MetaCyc, so a group may be only a fragment of its pathway.

1. mevalonate kinase atp (rxn01607_c0), EC 2.7.1.36
   ATP + Mevalonic_acid → 5_phosphomevalonate + ADP + H plus  (cytosol)
   Genes: PCCGCIGL_07032

2. phosphomevalonate kinase (rxn02322_c0), EC 2.7.4.2
   5_phosphomevalonate + ATP → 5_diphosphomevalonate + ADP  (cytosol)
   Genes: PCCGCIGL_07008

3. diphosphomevalonate decarboxylase (rxn00829_c0), EC 4.1.1.33
   5_diphosphomevalonate + ATP → ADP + CO2 + Isopentenyldiphosphate + Phosphate  (cytosol)
   Genes: PCCGCIGL_00054

4. geranyltranstransferase (rxn01466_c0), EC 2.5.1.10
   Geranyldiphosphate + Isopentenyldiphosphate → Farnesyldiphosphate + PPi  (cytosol)
   Genes: PCCGCIGL_01921

5. farnesyltranstransferase (rxn01486_c0), EC 2.5.1.29
   Farnesyldiphosphate + Isopentenyldiphosphate → Geranylgeranyl_diphosphate + PPi  (cytosol)
   Genes: PCCGCIGL_07314

6. dimethylallyltranstransferase (rxn01213_c0), EC 2.5.1.1
   DMAPP + Isopentenyldiphosphate → Geranyldiphosphate + PPi  (cytosol)
   Genes: PCCGCIGL_01921

7. isopentenyl diphosphate D isomerase (rxn00830_c0), EC 5.3.3.2
   Isopentenyldiphosphate ⇌ DMAPP  (cytosol)
   Genes: PCCGCIGL_07194

8. Hydroxymethylglutaryl CoA reductase (rxn01501_c0), EC 1.1.1.34
   CoA + Mevalonic_acid + 2 NADP ⇌ 2 H plus + HMG_CoA + 2 NADPH  (cytosol)
   Genes: PCCGCIGL_06579